AGORA2 Staphylococcus aureus subsp aureus 21269: Naphthalene degradation
Organism: Staphylococcus aureus subsp aureus 21269
3 reactions and 1 gene.

- 4-Hydroxymethylsalicylate + 2 H+ + NADH + O2 => 4-Hydroxymethylcatechol + CO2 + H2O + NAD+ in the cytosol. salicylate,NADH:oxygen oxidoreductase (EC 1.14.13.1), encoded by SA21269_RS08320. MetaNetX MNXR74932.
- 2 H+ + m-Cresotic acid + NADH + O2 => 4-Methylcatechol + CO2 + H2O + NAD+ in the cytosol. salicylate,NADH:oxygen oxidoreductase (EC 1.14.13.1), encoded by SA21269_RS08320. MetaNetX MNXR60327.
- 3-Methylsalicylate + 2 H+ + NADH + O2 => 3-Methylcatechol + CO2 + H2O + NAD+ in the cytosol. salicylate,NADH:oxygen oxidoreductase (EC 1.14.13.1), encoded by SA21269_RS08320. MetaNetX MNXR60320.